One subsystem of 160 (SBRG/bigg_models), a genome-scale metabolic model of an organism or community that the file does not name: 9 reactions and 8 genes.

1. 4 hydroxyphenylacetate 3 monooxygenase nadh, EC 1.14.14.9
   Nicotinamide adenine dinucleotide - reduced + 4-Hydroxyphenylacetate + O2 + H+ => H2O + Nicotinamide adenine dinucleotide + 3-4-Dihydroxyphenylacetate  (cytosol)
   Genes: SBO_4403 or SBO_4404

2. 3 4 dihydroxyphenylacetate 2 3 dioxygenase, EC 1.13.11.15
   3-4-Dihydroxyphenylacetate + O2 => 2-Hydroxy-5-carboxymethylmuconate-Semialdehyde + H+  (cytosol)
   Genes: SBO_4410

3. 4 carboxy 2 hydroxymuconate 6 semialdehyde dehydrogenase, EC 1.1.1.312, 1.2.1.60
   H2O + Nicotinamide adenine dinucleotide + 2-Hydroxy-5-carboxymethylmuconate-Semialdehyde => 5-Carboxymethyl-2-hydroxymuconate + 2 H+ + Nicotinamide adenine dinucleotide - reduced  (cytosol)
   Genes: SBO_4411

4. 5 carboxymethyl 2 hydroxymuconate delta isomerase, EC 5.3.3.10
   5-Carboxymethyl-2-hydroxymuconate => 5-Carboxy-2-oxohept-3-enedioate  (cytosol)
   Genes: SBO_4409

5. 5 carboxy 2 oxohept 3 enedioate decarboxylation
   5-Carboxy-2-oxohept-3-enedioate + H+ => 2-Hydroxyhepta-2-4-dienedioate + CO2  (cytosol)
   Genes: SBO_4412

6. 2hh24dd hydratase
   2-Hydroxyhepta-2-4-dienedioate + H2O => 4-Hydroxy-2-ketopimelate  (cytosol)
   Genes: SBO_4408

7. 4h2kpi Lyase, EC 4.1.2.52
   4-Hydroxy-2-ketopimelate => Succinic semialdehyde + Pyruvate  (cytosol)
   Genes: SBO_4407

8. 4 hydroxyphenylacetate 3 monooxygenase FADH2, EC 1.14.14.9
   Flavin adenine dinucleotide reduced + 4-Hydroxyphenylacetate + O2 => H2O + Flavin adenine dinucleotide oxidized + 3-4-Dihydroxyphenylacetate  (cytosol)
   Genes: SBO_4404

9. FLAVNADR
   Flavin adenine dinucleotide oxidized + Nicotinamide adenine dinucleotide - reduced + H+ => Flavin adenine dinucleotide reduced + Nicotinamide adenine dinucleotide  (cytosol)
   Genes: SBO_4403

Genes: SBO_4411, SBO_4410, SBO_4412, SBO_4403, SBO_4404, SBO_4409, SBO_4407, SBO_4408

Subsystem: 4 hydroxyphenylacetate catabolism